Terpenoid backbone biosynthesis in an organism or community that the file does not name
Subsystem of Escherichia_18 (cgj-tang/MAMBO_MCMC_run), a genome-scale metabolic model of an organism or community that the file does not name. It holds 7 reactions and 4 genes.
The model file names no subsystems; reactions are grouped by the subsystem or pathway that their identifiers have in BiGG, VMH, KEGG or MetaCyc, so a group may be only a fragment of its pathway.

1. CTP: 2-C-Methyl-D-erythritol 4-phosphate cytidylyltransferase (rxn03907_c0), EC 2.7.7.60
   CTP + 2-C-methyl-D-erythritol4-phosphate <-> PPi + 4--cytidine5-diphospho-2-C-methyl-D-erythritol  (cytosol_0)
   Genes: kb|g.1445.peg.1932

2. ATP: 4-(Cytidine 5'-diphospho)-2-C-methyl-D-erythritol (rxn03908_c0), EC 2.7.1.148
   ATP + 4--cytidine5-diphospho-2-C-methyl-D-erythritol <-> ADP + 2-phospho-4--cytidine5-diphospho-2-C-methyl-D-erythritol  (cytosol_0)
   Genes: kb|g.1445.peg.437

3. 2-Phospho-4-(cytidine 5'-diphospho)-2-C-methyl-D-erythritol (rxn03910_c0), EC 4.6.1.12
   2-phospho-4--cytidine5-diphospho-2-C-methyl-D-erythritol <-> CMP + 2-C-methyl-D-erythritol2-4-cyclodiphosphate  (cytosol_0)
   Genes: kb|g.1445.peg.1748

4. Hexaprenyl-pyrophosphate-synthase (rxn13477_c0), EC 2.5.1.83
   3 PPi + all-trans-Hexaprenyl diphosphate -> 3 Isopentenyldiphosphate + Farnesyldiphosphate  (cytosol_0)
   Genes: unknown gene

5. Isopentenyl-diphosphate delta3-delta2-isomerase (rxn00830_c0), EC 5.3.3.2
   Isopentenyldiphosphate <-> DMAPP  (cytosol_0)
   Genes: kb|g.1445.peg.2972

6. Geranyl-diphosphate:isopentenyl-diphosphate geranyltrans-transferase (rxn01466_c0), EC 2.5.1.10
   PPi + Farnesyldiphosphate -> Isopentenyldiphosphate + Geranyldiphosphate  (cytosol_0)
   Genes: unknown gene

7. Dimethylallyl-diphosphate:isopentenyl-diphosphate (rxn01213_c0), EC 2.5.1.1
   PPi + Geranyldiphosphate -> Isopentenyldiphosphate + DMAPP  (cytosol_0)
   Genes: unknown gene

Genes: kb|g.1445.peg.1748, kb|g.1445.peg.437, kb|g.1445.peg.2972, kb|g.1445.peg.1932